Metabolic pathways - Alicyclobacillus acidocaldarius subsp. acidocaldarius DSM 446 (part 5 of 7)
KEGG pathway aac01100
Organism: Alicyclobacillus acidocaldarius subsp. acidocaldarius DSM 446 (Prokaryotes > Bacteria > Bacilli > Alicyclobacillus)
Derived from the reference map by orthology, which does not show that the pathway is active here.

Further reactions
* 3-Oxo-OPC4-CoA <=> (+)-7-Isojasmonic acid CoA. (+)-7-Isojasmonic acid CoA + Acetyl-CoA <=> CoA + 3-Oxo-OPC4-CoA (R07899, EC 2.3.1.16). Catalysed by acetyl-CoA acyltransferase: Aaci_0147, Aaci_1457, Aaci_1595.
* 2-Oxoglutarate <=> L-Glutamate. L-Glutamate + NADP+ + H2O <=> 2-Oxoglutarate + Ammonia + NADPH + H+ (R00248, EC 1.4.1.13). Catalysed by glutamate synthase (NADPH) large chain: Aaci_1226.
* Sirohydrochlorin <=> Cobalt-sirohydrochlorin. Sirohydrochlorin + Cobalt ion <=> Cobalt-sirohydrochlorin + 2 H+ (R05807, EC 4.99.1.3). Catalysed by sirohydrochlorin cobaltochelatase: Aaci_2421.
* 5-Aminopentanoate <=> 5-Oxopentanoate. 5-Aminopentanoate + 2-Oxoglutarate <=> 5-Oxopentanoate + L-Glutamate (R02274, EC 2.6.1.48). Catalysed by 4-aminobutyrate aminotransferase / (S)-3-amino-2-methylpropionate transaminase / 5-aminovalerate transaminase: Aaci_2081.
* 5-Oxopentanoate <=> Glutarate. 5-Oxopentanoate + NAD+ + H2O <=> Glutarate + NADH + H+ (R02401, EC 1.2.1.20). Catalysed by succinate-semialdehyde dehydrogenase / glutarate-semialdehyde dehydrogenase: Aaci_0814.
* Hydroxypyruvate <=> D-Glycerate. D-Glycerate + NAD+ <=> Hydroxypyruvate + NADH + H+ (R01388, EC 1.1.1.81). Catalysed by glyoxylate/hydroxypyruvate/2-ketogluconate reductase: Aaci_2150.
* D-Glycerate <=> 2-Phospho-D-glycerate. D-Glycerate + ATP <=> 2-Phospho-D-glycerate + ADP (R08572, EC 2.7.1.165). Catalysed by glycerate 2-kinase: Aaci_2292.
* Glycolate + Oxygen <=> Glyoxylate + Hydrogen peroxide (R00475, EC 1.1.3.15). Catalysed by glycolate dehydrogenase FAD-linked subunit: Aaci_2532; glycolate dehydrogenase FAD-binding subunit: Aaci_2534; glycolate dehydrogenase iron-sulfur subunit: Aaci_2533.
* Hydroxypyruvate <=> D-Glycerate. D-Glycerate + NADP+ <=> Hydroxypyruvate + NADPH + H+ (R01392, EC 1.1.1.79, 1.1.1.81). Catalysed by glyoxylate/hydroxypyruvate/2-ketogluconate reductase: Aaci_2150; glyoxylate/succinic semialdehyde reductase: Aaci_1877.
* Uridine <=> alpha-D-Ribose 1-phosphate. Uridine + Orthophosphate <=> Uracil + alpha-D-Ribose 1-phosphate (R01876, EC 2.4.2.2). Catalysed by pyrimidine-nucleoside phosphorylase: Aaci_0737.
* 2-Methoxy-6-all-trans-polyprenyl-1,4-benzoquinol <=> 5-Methoxy-2-methyl-3-(all-trans-polyprenyl)benzene-1,4-diol. S-Adenosyl-L-methionine + 2-Methoxy-6-all-trans-polyprenyl-1,4-benzoquinol <=> S-Adenosyl-L-homocysteine + 5-Methoxy-2-methyl-3-(all-trans-polyprenyl)benzene-1,4-diol (R09737, EC 2.1.1.201). Catalysed by demethylmenaquinone methyltransferase / 2-methoxy-6-polyprenyl-1,4-benzoquinol methylase: Aaci_1693.
* Xylitol <=> D-Xylulose. Xylitol + NAD+ <=> D-Xylulose + NADH + H+ (R01896, EC 1.1.1.14). Catalysed by L-iditol 2-dehydrogenase: Aaci_2330, Aaci_2517.
* D-Xylulose <=> D-Xylulose 5-phosphate. ATP + D-Xylulose <=> ADP + D-Xylulose 5-phosphate (R01639, EC 2.7.1.17). Catalysed by xylulokinase: Aaci_2179.
* N-Succinyl-2-L-amino-6-oxoheptanedioate <=> N-Succinyl-LL-2,6-diaminoheptanedioate. N-Succinyl-LL-2,6-diaminoheptanedioate + 2-Oxoglutarate <=> N-Succinyl-2-L-amino-6-oxoheptanedioate + L-Glutamate (R04475, EC 2.6.1.17). Catalysed by acetylornithine/N-succinyldiaminopimelate aminotransferase: Aaci_1224.
* Cob(II)yrinate a,c diamide <=> Adenosyl cobyrinate a,c diamide. 2 ATP + 2 Cob(II)yrinate a,c diamide + [Reduced NADPH---hemoprotein reductase] <=> 2 Triphosphate + 2 Adenosyl cobyrinate a,c diamide + [Oxidized NADPH---hemoprotein reductase] (R12184, EC 2.5.1.17). Catalysed by cob(I)alamin adenosyltransferase: Aaci_1946.
* Dimethylbenzimidazole <=> N1-(5-Phospho-alpha-D-ribosyl)-5,6-dimethylbenzimidazole. Nicotinate D-ribonucleotide + Dimethylbenzimidazole <=> Nicotinate + N1-(5-Phospho-alpha-D-ribosyl)-5,6-dimethylbenzimidazole + H+ (R04148, EC 2.4.2.21). Catalysed by nicotinate-nucleotide--dimethylbenzimidazole phosphoribosyltransferase: Aaci_1947.
* trans-Cinnamate <=> cis-3-(3-Carboxyethenyl)-3,5-cyclohexadiene-1,2-diol. trans-Cinnamate + Oxygen + NADH + H+ <=> cis-3-(3-Carboxyethenyl)-3,5-cyclohexadiene-1,2-diol + NAD+ (R06783, EC 1.14.12.19). Catalysed by 3-phenylpropionate/trans-cinnamate dioxygenase ferredoxin component: Aaci_0991.
* 3,4-Dihydroxy-L-phenylalanine <=> 4,5-seco-Dopa. 3,4-Dihydroxy-L-phenylalanine + Oxygen <=> 4,5-seco-Dopa (R08836, EC 1.13.11.-). Catalysed by 4,5-DOPA dioxygenase extradiol: Aaci_0679.
* L-Formylkynurenine <=> L-Kynurenine. L-Formylkynurenine + H2O <=> Formate + L-Kynurenine (R01959, EC 3.5.1.9). Catalysed by arylformamidase: Aaci_2550.
* Oxaloacetate <=> L-Aspartate. L-Aspartate + 2-Oxoglutarate <=> Oxaloacetate + L-Glutamate (R00355, EC 2.6.1.1). Catalysed by aspartate aminotransferase: Aaci_2798.
* Anthraniloyl-CoA <=> 2-Methylquinolin-4-ol. Anthraniloyl-CoA + 2 Malonyl-CoA <=> 2-Methylquinolin-4-ol + 3 CO2 + 3 CoA (R12049, EC 2.3.1.-). Catalysed by acyl carrier protein: Aaci_1345, Aaci_2397.
* Indoleglycerol phosphate <=> Indole. Indoleglycerol phosphate <=> Indole + D-Glyceraldehyde 3-phosphate (R02340, EC 4.2.1.20). Catalysed by tryptophan synthase alpha chain: Aaci_1667; tryptophan synthase beta chain: Aaci_1668.
* 2,3,4,5-Tetrahydrodipicolinate <=> LL-2,6-Diaminoheptanedioate. LL-2,6-Diaminoheptanedioate + 2-Oxoglutarate <=> 2,3,4,5-Tetrahydrodipicolinate + L-Glutamate + H2O (R07613, EC 2.6.1.83). Catalysed by LL-diaminopimelate aminotransferase: Aaci_0217.
* Acetate <=> Acetyl-CoA. ATP + Acetate + CoA <=> AMP + Diphosphate + Acetyl-CoA (R00235, EC 6.2.1.1). Catalysed by acetyl-CoA synthetase: Aaci_0445, Aaci_1254, Aaci_1456.
* 2-Amino-3-carboxymuconate semialdehyde <=> 2-Aminomuconate semialdehyde. 2-Amino-3-carboxymuconate semialdehyde <=> 2-Aminomuconate semialdehyde + CO2 (R04323, EC 4.1.1.45). Catalysed by aminocarboxymuconate-semialdehyde decarboxylase: Aaci_1616.
* 2-Aminomuconate semialdehyde <=> 2-Aminomuconate. 2-Aminomuconate semialdehyde + NAD+ + H2O <=> 2-Aminomuconate + H+ + NADH (R03889, EC 1.2.1.32). Catalysed by aminomuconate-semialdehyde/2-hydroxymuconate-6-semialdehyde dehydrogenase: Aaci_1622.
* 5,10-Methylenetetrahydrofolate <=> 5-Methyltetrahydrofolate. 5-Methyltetrahydrofolate + NAD+ <=> 5,10-Methylenetetrahydrofolate + NADH + H+ (R07168, EC 1.5.1.54). Catalysed by methionine synthase / methylenetetrahydrofolate reductase (NADH): Aaci_1583.
* 2-Oxo-3-hydroxy-4-phosphobutanoate <=> O-Phospho-4-hydroxy-L-threonine. O-Phospho-4-hydroxy-L-threonine + 2-Oxoglutarate <=> 2-Oxo-3-hydroxy-4-phosphobutanoate + L-Glutamate (R05085, EC 2.6.1.52). Catalysed by phosphoserine aminotransferase: Aaci_1232.
* Thiamin monophosphate <=> Thiamine. Thiamin monophosphate + H2O <=> Thiamine + Orthophosphate (R02135, EC 3.1.3.100). Catalysed by ribosome biogenesis GTPase / thiamine phosphate phosphatase: Aaci_1326.
* 2-trans,6-trans-Farnesal <=> Farnesoic acid. 2-trans,6-trans-Farnesal + NAD+ + H2O <=> Farnesoic acid + NADH + H+ (R08146, EC 1.2.1.3). Catalysed by aldehyde dehydrogenase (NAD+): Aaci_0152, Aaci_0749, Aaci_1057, Aaci_2504.
* L-Threonine <=> 2-Oxobutanoate. L-Threonine <=> 2-Oxobutanoate + Ammonia (R00996, EC 4.3.1.19). Catalysed by threonine dehydratase: Aaci_0801.
* 7,8-Dihydroneopterin 3'-triphosphate <=> 6-Pyruvoyltetrahydropterin. 7,8-Dihydroneopterin 3'-triphosphate <=> 6-Pyruvoyltetrahydropterin + Triphosphate (R04286, EC 4.2.3.12). Catalysed by 6-pyruvoyltetrahydropterin/6-carboxytetrahydropterin synthase: Aaci_1949.
* Ammonia <=> L-Glutamine. ATP + L-Glutamate + Ammonia <=> ADP + Orthophosphate + L-Glutamine (R00253, EC 6.3.1.2). Catalysed by glutamine synthetase: Aaci_1573, Aaci_1628, Aaci_2467.
* Phosphoenolpyruvate <=> (2R)-O-Phospho-3-sulfolactate. (2R)-O-Phospho-3-sulfolactate <=> Sulfite + Phosphoenolpyruvate (R07476, EC 4.4.1.19). Catalysed by phosphosulfolactate synthase: Aaci_1301, Aaci_2433.
* (2R)-3-Sulfolactate <=> 3-Sulfopyruvate. (2R)-3-Sulfolactate + NAD+ <=> 3-Sulfopyruvate + NADH + H+ (R07136, EC 1.1.1.37). Catalysed by malate dehydrogenase: Aaci_2347.
* L-Arginine <=> L-Ornithine + Urea. L-Arginine + H2O <=> L-Ornithine + Urea (R00551, EC 3.5.3.1). Catalysed by arginase: Aaci_0321.
* D-Mannonate <=> 2-Dehydro-3-deoxy-D-gluconate. D-Mannonate <=> 2-Dehydro-3-deoxy-D-gluconate + H2O (R05606, EC 4.2.1.8). Catalysed by mannonate dehydratase: Aaci_2289.
* 3-Oxopropanoate <=> Acetyl-CoA. 3-Oxopropanoate + CoA + NAD+ <=> Acetyl-CoA + CO2 + NADH + H+ (R00705, EC 1.2.1.18, 1.2.1.27). Catalysed by malonate-semialdehyde dehydrogenase (acetylating) / methylmalonate-semialdehyde dehydrogenase: Aaci_0442, Aaci_1454.
* 3-Oxopropanoate <=> Acetyl-CoA. 3-Oxopropanoate + CoA + NADP+ <=> Acetyl-CoA + CO2 + NADPH + H+ (R00706, EC 1.2.1.18). Catalysed by malonate-semialdehyde dehydrogenase (acetylating) / methylmalonate-semialdehyde dehydrogenase: Aaci_0442, Aaci_1454.
* O-Phospho-L-homoserine <=> L-Threonine. O-Phospho-L-homoserine + H2O <=> L-Threonine + Orthophosphate (R01466, EC 4.2.3.1). Catalysed by threonine synthase: Aaci_1022.
* L-Ribulose 5-phosphate <=> D-Xylulose 5-phosphate (R05850, EC 5.1.3.4). Catalysed by L-ribulose-5-phosphate 4-epimerase: Aaci_2898.
* Acetoacetate <=> (R)-3-Hydroxybutanoate. (R)-3-Hydroxybutanoate + NAD+ <=> Acetoacetate + NADH + H+ (R01361, EC 1.1.1.30). Catalysed by 3-hydroxybutyrate dehydrogenase: Aaci_0240.
* L-Serine <=> Pyruvate. L-Serine <=> Pyruvate + Ammonia (R00220, EC 4.3.1.19). Catalysed by threonine dehydratase: Aaci_0801.
* 3-Aminopropanal <=> beta-Alanine. 3-Aminopropanal + NAD+ + H2O <=> beta-Alanine + NADH + H+ (R00904, EC 1.2.1.3). Catalysed by aldehyde dehydrogenase (NAD+): Aaci_0152, Aaci_0749, Aaci_1057, Aaci_2504.
* 8-Amino-7-(carboxyamino)nonanoate <=> Dethiobiotin. 8-Amino-7-(carboxyamino)nonanoate + ATP <=> Dethiobiotin + ADP + Orthophosphate (R12934, EC 6.3.3.3). Catalysed by dethiobiotin synthetase: Aaci_2855.
* 1D-myo-Inositol 3-phosphate <=> myo-Inositol. 1D-myo-Inositol 3-phosphate + H2O <=> myo-Inositol + Orthophosphate (R01187, EC 3.1.3.25). Catalysed by myo-inositol-1(or 4)-monophosphatase: Aaci_0995, Aaci_2288.
* N4-Acetylaminobutanal <=> 4-Acetamidobutanoate. N4-Acetylaminobutanal + NAD+ + H2O <=> 4-Acetamidobutanoate + NADH + H+ (R05050, EC 1.2.1.3). Catalysed by aldehyde dehydrogenase (NAD+): Aaci_0152, Aaci_0749, Aaci_1057, Aaci_2504.
* 1-Acyl-sn-glycerol 3-phosphate <=> Phosphatidate. Phosphatidate + CoA <=> 1-Acyl-sn-glycerol 3-phosphate + Acyl-CoA (R02241, EC 2.3.1.51). Catalysed by 1-acyl-sn-glycerol-3-phosphate acyltransferase: Aaci_1704.
* 2,5-Dioxopentanoate <=> 2-Oxoglutarate. 2,5-Dioxopentanoate + NADP+ + H2O <=> 2-Oxoglutarate + NADPH + H+ (R00264, EC 1.2.1.3). Catalysed by aldehyde dehydrogenase (NAD+): Aaci_0152, Aaci_0749, Aaci_1057, Aaci_2504.
* Dihydrolipoylprotein <=> Enzyme N6-(dihydrolipoyl)lysine. Dihydrolipoylprotein + Lipoyl-carrier protein E2 <=> Glycine cleavage system H + Enzyme N6-(dihydrolipoyl)lysine (R12432, EC 2.3.1.204). Catalysed by lipoyl-[GcvH]:protein N-lipoyltransferase: Aaci_2266.
* L-Arogenate <=> L-Phenylalanine. L-Arogenate <=> L-Phenylalanine + H2O + CO2 (R00691, EC 4.2.1.51). Catalysed by prephenate dehydratase: Aaci_1429.
* L-Glutamate 5-semialdehyde <=> L-Glutamate. L-Glutamate 5-semialdehyde + NADP+ + H2O <=> L-Glutamate + NADPH + H+ (R13148, EC 1.2.1.88). Catalysed by 1-pyrroline-5-carboxylate dehydrogenase: Aaci_0323.
* D-Glucose 1-phosphate <=> D-Glucose 6-phosphate (R08639, EC 5.4.2.2). Catalysed by phosphoglucomutase: Aaci_2578.
* Hexadecanoic acid <=> Palmitoyl-CoA. ATP + Hexadecanoic acid + CoA <=> AMP + Palmitoyl-CoA + Diphosphate (R01280, EC 6.2.1.3). Catalysed by long-chain-fatty-acid---CoA ligase: Aaci_0142, Aaci_0286, Aaci_1597, Aaci_2035.
* D-Ribose 5-phosphate <=> 5-Phospho-alpha-D-ribose 1-diphosphate. ATP + D-Ribose 5-phosphate <=> AMP + 5-Phospho-alpha-D-ribose 1-diphosphate (R01049, EC 2.7.6.1). Catalysed by ribose-phosphate pyrophosphokinase: Aaci_0179.
* D-Ribose 5-phosphate + D-Glyceraldehyde 3-phosphate + L-Glutamine <=> Pyridoxal phosphate. D-Ribose 5-phosphate + D-Glyceraldehyde 3-phosphate + L-Glutamine <=> Pyridoxal phosphate + L-Glutamate + 3 H2O + Orthophosphate (R10089, EC 4.3.3.6). Catalysed by pyridoxal 5'-phosphate synthase pdxS subunit: Aaci_0012; pyridoxal 5'-phosphate synthase pdxT subunit: Aaci_0013.
* 2-Oxoadipate <=> Glutaryl-CoA. 2-Oxoadipate + CoA + NAD+ <=> Glutaryl-CoA + CO2 + NADH + H+ (R01933, EC 1.2.1.-). Catalysed by dihydrolipoyl dehydrogenase: Aaci_0454; 2-oxoglutarate dehydrogenase E2 component (dihydrolipoamide succinyltransferase): Aaci_2143.
* Malonyl-[acyl-carrier protein] + Hexadecanoyl-[acp] <=> 3-Oxostearoyl-[acp]. Hexadecanoyl-[acp] + Malonyl-[acyl-carrier protein] <=> 3-Oxostearoyl-[acp] + Acyl-carrier protein + CO2 (R07762, EC 2.3.1.179). Catalysed by 3-oxoacyl-[acyl-carrier-protein] synthase II: Aaci_1346, Aaci_2413.
* 3-Oxostearoyl-[acp] <=> (3R)-3-Hydroxyoctadecanoyl-[acyl-carrier protein]. 3-Oxostearoyl-[acp] + NADPH + H+ <=> (3R)-3-Hydroxyoctadecanoyl-[acyl-carrier protein] + NADP+ (R07763, EC 1.1.1.100). Catalysed by 3-oxoacyl-[acyl-carrier protein] reductase: Aaci_0146, Aaci_0156, Aaci_0216, Aaci_1266, Aaci_1344, Aaci_2067.
* (3R)-3-Hydroxyoctadecanoyl-[acyl-carrier protein] <=> (2E)-Octadecenoyl-[acp]. (3R)-3-Hydroxyoctadecanoyl-[acyl-carrier protein] <=> (2E)-Octadecenoyl-[acp] + H2O (R07764, EC 2.3.1.-, 4.2.1.-). Catalysed by 3-hydroxyacyl-[acyl-carrier-protein] dehydratase: Aaci_2745.
* (2E)-Octadecenoyl-[acp] <=> Octadecanoyl-[acyl-carrier protein]. (2E)-Octadecenoyl-[acp] + NADH + H+ <=> Octadecanoyl-[acyl-carrier protein] + NAD+ (R07765, EC 1.3.1.9). Catalysed by enoyl-[acyl-carrier protein] reductase I: Aaci_0980.
* Retinol <=> Retinal. Retinol + NAD+ <=> Retinal + NADH + H+ (R02124, EC 1.1.1.1). Catalysed by alcohol dehydrogenase, propanol-preferring: Aaci_0919, Aaci_2394.
* CoA <=> Acyl-carrier protein. CoA + Apo-[acyl-carrier protein] <=> Adenosine 3',5'-bisphosphate + Acyl-carrier protein (R01625, EC 2.7.8.7). Catalysed by holo-[acyl-carrier protein] synthase: Aaci_0354.
* Acetoacetyl-CoA <=> Acetoacetate. Succinyl-CoA + Acetoacetate <=> Succinate + Acetoacetyl-CoA (R00410, EC 2.8.3.5). Catalysed by 3-oxoacid CoA-transferase subunit A: Aaci_2060; 3-oxoacid CoA-transferase subunit B: Aaci_2059.
* Acetoacetyl-CoA <=> (S)-3-Hydroxybutanoyl-CoA. (S)-3-Hydroxybutanoyl-CoA + NADP+ <=> Acetoacetyl-CoA + NADPH + H+ (R01976, EC 1.1.1.157). Catalysed by 3-hydroxybutyryl-CoA dehydrogenase: Aaci_1250, Aaci_2065.
* 3-Oxopropanoate <=> beta-Alanine. beta-Alanine + 2-Oxoglutarate <=> 3-Oxopropanoate + L-Glutamate (R00908, EC 2.6.1.19). Catalysed by 4-aminobutyrate aminotransferase: Aaci_0315; 4-aminobutyrate aminotransferase / (S)-3-amino-2-methylpropionate transaminase / 5-aminovalerate transaminase: Aaci_2081.
* Propanoyl-CoA <=> 2-Methylacetoacetyl-CoA. Propanoyl-CoA + Acetyl-CoA <=> CoA + 2-Methylacetoacetyl-CoA (R00927, EC 2.3.1.16). Catalysed by acetyl-CoA acyltransferase: Aaci_0147, Aaci_1457, Aaci_1595.
* Propanoyl-CoA <=> Enzyme N6-(S-propyldihydrolipoyl)lysine. Propanoyl-CoA + Enzyme N6-(dihydrolipoyl)lysine <=> CoA + Enzyme N6-(S-propyldihydrolipoyl)lysine (R10998, EC 2.3.1.168). Catalysed by 2-oxoisovalerate dehydrogenase E2 component (dihydrolipoyl transacylase): Aaci_0827.
* 2,5-Dichloro-4-oxohex-2-enedioate <=> 2,5-Dichloro-carboxymethylenebut-2-en-4-olide. 2,5-Dichloro-carboxymethylenebut-2-en-4-olide + H2O <=> 2,5-Dichloro-4-oxohex-2-enedioate (R06835, EC 3.1.1.45). Catalysed by carboxymethylenebutenolidase: Aaci_2579.
* L-Glutamate <=> L-Glutamine. L-Glutamine + H2O <=> L-Glutamate + Ammonia (R00256, EC 3.5.1.2, 6.3.5.5). Catalysed by carbamoyl-phosphate synthase large subunit: Aaci_1308; carbamoyl-phosphate synthase small subunit: Aaci_1307; phosphoribosylformylglycinamidine synthase subunit PurQ / glutaminase: Aaci_0396.
* L-Glutamate <=> D-Glutamate (R00260, EC 5.1.1.3). Catalysed by glutamate racemase: Aaci_1848.
* 2-Oxoglutarate <=> L-Glutamate. 2 L-Glutamate + NADP+ <=> L-Glutamine + 2-Oxoglutarate + NADPH + H+ (R00114, EC 1.4.1.13). Catalysed by glutamate synthase (NADPH) large chain: Aaci_1226.
* L-Glutamate <=> (S)-1-Pyrroline-5-carboxylate. (S)-1-Pyrroline-5-carboxylate + NAD+ + 2 H2O <=> L-Glutamate + NADH + H+ (R00707, EC 1.2.1.88). Catalysed by 1-pyrroline-5-carboxylate dehydrogenase: Aaci_0323.
* 2-Oxoglutarate <=> L-Glutamate. L-Glutamate + NAD+ + H2O <=> 2-Oxoglutarate + Ammonia + NADH + H+ (R00243, EC 1.4.1.2). Catalysed by glutamate dehydrogenase: Aaci_1313, Aaci_1711.
* Glyoxylate <=> Glycolate. Glycolate + NADP+ <=> Glyoxylate + NADPH + H+ (R00465, EC 1.1.1.79). Catalysed by glyoxylate/hydroxypyruvate/2-ketogluconate reductase: Aaci_2150; glyoxylate/succinic semialdehyde reductase: Aaci_1877.
* (4R)-4-Hydroxy-2-oxoglutarate <=> L-erythro-4-Hydroxyglutamate. L-erythro-4-Hydroxyglutamate + 2-Oxoglutarate <=> (4R)-4-Hydroxy-2-oxoglutarate + L-Glutamate (R05052, EC 2.6.1.1). Catalysed by aspartate aminotransferase: Aaci_2798.
* L-erythro-4-Hydroxyglutamate <=> L-1-Pyrroline-3-hydroxy-5-carboxylate. L-1-Pyrroline-3-hydroxy-5-carboxylate + NAD+ + 2 H2O <=> L-erythro-4-Hydroxyglutamate + NADH + H+ (R04444, EC 1.2.1.88). Catalysed by 1-pyrroline-5-carboxylate dehydrogenase: Aaci_0323.
* L-erythro-4-Hydroxyglutamate <=> L-1-Pyrroline-3-hydroxy-5-carboxylate. L-1-Pyrroline-3-hydroxy-5-carboxylate + NADP+ + 2 H2O <=> L-erythro-4-Hydroxyglutamate + NADPH + H+ (R04445, EC 1.2.1.88). Catalysed by 1-pyrroline-5-carboxylate dehydrogenase: Aaci_0323.
* L-erythro-4-Hydroxyglutamate <=> L-4-Hydroxyglutamate semialdehyde. L-erythro-4-Hydroxyglutamate + NADH + H+ <=> L-4-Hydroxyglutamate semialdehyde + NAD+ + H2O (R05051, EC 1.2.1.88). Catalysed by 1-pyrroline-5-carboxylate dehydrogenase: Aaci_0323.
* (4R)-4-Hydroxy-2-oxoglutarate <=> L-erythro-4-Hydroxyglutamate. D-Aspartate + (4R)-4-Hydroxy-2-oxoglutarate <=> Oxaloacetate + L-erythro-4-Hydroxyglutamate (R05053, EC 2.6.1.21). Catalysed by D-alanine transaminase: Aaci_1015.
* Glyoxylate <=> Glycolate. Glycolate + Acceptor <=> Glyoxylate + Reduced acceptor (R00476, EC 1.1.99.14). Catalysed by glycolate dehydrogenase FAD-linked subunit: Aaci_2532; glycolate dehydrogenase FAD-binding subunit: Aaci_2534; glycolate dehydrogenase iron-sulfur subunit: Aaci_2533.
* (S)-Lactate <=> Acetate. (S)-Lactate + Oxygen <=> Acetate + CO2 + H2O (R00319, EC 1.13.12.4). Catalysed by lactate 2-monooxygenase: Aaci_0905.
* Acetate <=> Acetyl adenylate. ATP + Acetate <=> Diphosphate + Acetyl adenylate (R00316, EC 6.2.1.1). Catalysed by acetyl-CoA synthetase: Aaci_0445, Aaci_1254, Aaci_1456.
* Acetyl adenylate <=> Acetyl-CoA. Acetyl adenylate + CoA <=> AMP + Acetyl-CoA (R00236, EC 6.2.1.1). Catalysed by acetyl-CoA synthetase: Aaci_0445, Aaci_1254, Aaci_1456.
* Acetaldehyde <=> Acetate. Acetaldehyde + NAD+ + H2O <=> Acetate + NADH + H+ (R00710, EC 1.2.1.3). Catalysed by aldehyde dehydrogenase (NAD+): Aaci_0152, Aaci_0749, Aaci_1057, Aaci_2504.
* Pyruvate <=> (R)-Lactate. (R)-Lactate + 2 Ferricytochrome c <=> Pyruvate + 2 Ferrocytochrome c + 2 H+ (R00197, EC 1.1.2.4). Catalysed by D-lactate dehydrogenase (cytochrome): Aaci_2526.
* Pyruvate <=> Acetyl-CoA. Pyruvate + CoA + NAD+ <=> Acetyl-CoA + CO2 + NADH + H+ (R00209, EC 1.2.1.104). Catalysed by pyruvate dehydrogenase E1 component subunit alpha: Aaci_0457, Aaci_0902; pyruvate dehydrogenase E1 component subunit beta: Aaci_0456, Aaci_0903; dihydrolipoyl dehydrogenase: Aaci_0454; pyruvate dehydrogenase E2 component (dihydrolipoyllysine-residue acetyltransferase): Aaci_0455.
* Pyruvate <=> (S)-Lactate. (S)-Lactate + NAD+ <=> Pyruvate + NADH + H+ (R00703, EC 1.1.1.27). Catalysed by L-lactate dehydrogenase: Aaci_0520.
* Pyruvate <=> L-Cysteine. L-Cysteine + H2O <=> Hydrogen sulfide + Pyruvate + Ammonia (R00782, EC 4.4.1.13). Catalysed by cysteine-S-conjugate beta-lyase: Aaci_1855.
* L-Cystine <=> Thiocysteine. L-Cystine + H2O <=> Pyruvate + Ammonia + Thiocysteine (R02408, EC 4.4.1.13). Catalysed by cysteine-S-conjugate beta-lyase: Aaci_1855.
* L-Cysteate <=> 3-Sulfopyruvate. L-Cysteate + 2-Oxoglutarate <=> 3-Sulfopyruvate + L-Glutamate (R02433, EC 2.6.1.1). Catalysed by aspartate aminotransferase: Aaci_2798.
* Pyruvate <=> D-Alanine. D-Alanine + 2-Oxoglutarate <=> Pyruvate + D-Glutamate (R01148, EC 2.6.1.21). Catalysed by D-alanine transaminase: Aaci_1015.
* D-Alanine <=> D-Alanyl-D-alanine. ATP + 2 D-Alanine <=> ADP + Orthophosphate + D-Alanyl-D-alanine (R01150, EC 6.3.2.4). Catalysed by D-alanine-D-alanine ligase: Aaci_1636.
* Pyruvate <=> D-Alanine. D-Amino acid + Pyruvate <=> 2-Oxo acid + D-Alanine (R01344, EC 2.6.1.21). Catalysed by D-alanine transaminase: Aaci_1015.
* Pyruvate <=> Mercaptopyruvate. Mercaptopyruvate + Thioredoxin <=> Hydrogen sulfide + Pyruvate + Thioredoxin disulfide (R03105, EC 2.8.1.2). Catalysed by thiosulfate/3-mercaptopyruvate sulfurtransferase: Aaci_0952.
* 3-Sulfinylpyruvate <=> 3-Sulfino-L-alanine. 3-Sulfino-L-alanine + 2-Oxoglutarate <=> 3-Sulfinylpyruvate + L-Glutamate (R02619, EC 2.6.1.1). Catalysed by aspartate aminotransferase: Aaci_2798.
* L-Cysteine + [Enzyme]-cysteine <=> [Enzyme]-S-sulfanylcysteine. [Enzyme]-cysteine + L-Cysteine <=> [Enzyme]-S-sulfanylcysteine + L-Alanine (R07460, EC 2.8.1.7). Catalysed by cysteine desulfurase: Aaci_1261, Aaci_2029.
* Taurine <=> Sulfoacetaldehyde. Taurine + Pyruvate <=> Sulfoacetaldehyde + L-Alanine (R05652, EC 2.6.1.77). Catalysed by taurine-pyruvate aminotransferase: Aaci_2668.
* Mercaptopyruvate <=> L-Cysteine. L-Cysteine + 2-Oxoglutarate <=> Mercaptopyruvate + Glutamate (R00896, EC 2.6.1.1). Catalysed by aspartate aminotransferase: Aaci_2798.
* Phosphoenolpyruvate <=> Pyruvate. Nucleoside triphosphate + Pyruvate <=> NDP + Phosphoenolpyruvate (R02320, EC 2.7.1.40). Catalysed by pyruvate kinase: Aaci_2352.
* Oxaloacetate <=> L-Aspartate. L-Aspartate + H2O + Oxygen <=> Oxaloacetate + Ammonia + Hydrogen peroxide (R00357, EC 1.4.3.16). Catalysed by L-aspartate oxidase: Aaci_2477.
* 2-Oxoglutarate <=> Succinyl-CoA. 2-Oxoglutarate + CoA + NAD+ <=> Succinyl-CoA + CO2 + NADH + H+ (R08549, EC 1.2.1.105). Catalysed by 2-oxoglutarate dehydrogenase E1 component: Aaci_2144; dihydrolipoyl dehydrogenase: Aaci_0454; 2-oxoglutarate dehydrogenase E2 component (dihydrolipoamide succinyltransferase): Aaci_2143.
* D-Glutamate <=> D-Glutamine. D-Glutamine + H2O <=> D-Glutamate + Ammonia (R01579, EC 3.5.1.2). Catalysed by phosphoribosylformylglycinamidine synthase subunit PurQ / glutaminase: Aaci_0396.
* 5'-Methylthioadenosine <=> 5'-S-Methyl-5'-thioinosine. 5'-Methylthioadenosine + H2O <=> 5'-S-Methyl-5'-thioinosine + Ammonia (R09660, EC 3.5.4.31). Catalysed by 5-methylthioadenosine/S-adenosylhomocysteine deaminase: Aaci_1645.
* 5'-S-Methyl-5'-thioinosine <=> S-Methyl-5-thio-D-ribose 1-phosphate. 5'-S-Methyl-5'-thioinosine + Orthophosphate <=> Hypoxanthine + S-Methyl-5-thio-D-ribose 1-phosphate (R09668, EC 2.4.2.44). Catalysed by 5'-methylthioinosine phosphorylase: Aaci_1647.
* 2-Methylpropanoyl-CoA <=> 2-Methylprop-2-enoyl-CoA. 2-Methylpropanoyl-CoA + Acceptor <=> 2-Methylprop-2-enoyl-CoA + Reduced acceptor (R02661, EC 1.3.8.7). Catalysed by acyl-CoA dehydrogenase: Aaci_0144, Aaci_0158.
* 2-Methylprop-2-enoyl-CoA <=> (S)-3-Hydroxyisobutyryl-CoA. 2-Methylprop-2-enoyl-CoA + H2O <=> (S)-3-Hydroxyisobutyryl-CoA (R04224, EC 4.2.1.17). Catalysed by enoyl-CoA hydratase: Aaci_0828.
* (S)-3-Hydroxyisobutyrate <=> (S)-Methylmalonate semialdehyde. (S)-3-Hydroxyisobutyrate + NAD+ <=> (S)-Methylmalonate semialdehyde + NADH + H+ (R05066, EC 1.1.1.31). Catalysed by 3-hydroxyisobutyrate dehydrogenase: Aaci_1453.
* (S)-Methylmalonate semialdehyde <=> Propanoyl-CoA. (S)-Methylmalonate semialdehyde + CoA + NAD+ <=> Propanoyl-CoA + CO2 + NADH + H+ (R00935, EC 1.2.1.27). Catalysed by malonate-semialdehyde dehydrogenase (acetylating) / methylmalonate-semialdehyde dehydrogenase: Aaci_0442, Aaci_1454.
* (S)-Methylmalonate semialdehyde <=> Methylmalonate. (S)-Methylmalonate semialdehyde + NAD+ + H2O <=> Methylmalonate + NADH + H+ (R03869, EC 1.2.1.3). Catalysed by aldehyde dehydrogenase (NAD+): Aaci_0152, Aaci_0749, Aaci_1057, Aaci_2504.
* (S)-Methylmalonate semialdehyde <=> L-3-Aminoisobutanoate. L-3-Aminoisobutanoate + 2-Oxoglutarate <=> (S)-Methylmalonate semialdehyde + L-Glutamate (R04188, EC 2.6.1.22). Catalysed by 4-aminobutyrate aminotransferase / (S)-3-amino-2-methylpropionate transaminase / 5-aminovalerate transaminase: Aaci_2081.
* 2-Methylpropanoyl-CoA <=> [Dihydrolipoyllysine-residue (2-methylpropanoyl)transferase] S-(2-methylpropanoyl)dihydrolipoyllysine. 2-Methylpropanoyl-CoA + Enzyme N6-(dihydrolipoyl)lysine <=> CoA + [Dihydrolipoyllysine-residue (2-methylpropanoyl)transferase] S-(2-methylpropanoyl)dihydrolipoyllysine (R02662, EC 2.3.1.168). Catalysed by 2-oxoisovalerate dehydrogenase E2 component (dihydrolipoyl transacylase): Aaci_0827.
* D-Phenylalanine <=> Phenylpyruvate. D-Phenylalanine + 2-Oxoglutarate <=> Phenylpyruvate + D-Glutamate (R01582, EC 2.6.1.21). Catalysed by D-alanine transaminase: Aaci_1015.
* 2-Phenylacetamide <=> Phenylacetic acid. 2-Phenylacetamide + H2O <=> Phenylacetic acid + Ammonia (R02540, EC 3.5.1.4). Catalysed by amidase: Aaci_0228, Aaci_0774, Aaci_0894, Aaci_2307.
* 4-Hydroxyphenylacetate <=> 3,4-Dihydroxyphenylacetate. 4-Hydroxyphenylacetate + Oxygen + NADH + H+ <=> 3,4-Dihydroxyphenylacetate + NAD+ + H2O (R02698, EC 1.14.14.9). Catalysed by 4-hydroxyphenylacetate 3-monooxygenase: Aaci_0339.
* Mandelonitrile <=> Prunasin. Prunasin + H2O <=> Mandelonitrile + D-Glucose (R02558, EC 3.2.1.21). Catalysed by beta-glucosidase: Aaci_0332; beta-glucosidase: Aaci_1895.
* Prunasin <=> Amygdalin. Prunasin + D-Glucose <=> Amygdalin + H2O (R02985, EC 3.2.1.21). Catalysed by beta-glucosidase: Aaci_0332; beta-glucosidase: Aaci_1895.
* Quercetin <=> Isoquercitrin. Isoquercitrin + H2O <=> Quercetin + beta-D-Glucose (R13065, EC 3.2.1.21). Catalysed by beta-glucosidase: Aaci_0332; beta-glucosidase: Aaci_1895.
* Itaconate <=> Itaconyl-CoA. ATP + Itaconate + CoA <=> ADP + Orthophosphate + Itaconyl-CoA (R02404, EC 6.2.1.5). Catalysed by succinyl-CoA synthetase alpha subunit: Aaci_1376; succinyl-CoA synthetase beta subunit: Aaci_1375.
* Glycerone phosphate <=> Methylglyoxal. Glycerone phosphate <=> Methylglyoxal + Orthophosphate (R01016, EC 4.2.3.3). Catalysed by methylglyoxal synthase: Aaci_2805.
* D-Ribulose 5-phosphate <=> D-Ribulose. ATP + D-Ribulose <=> ADP + D-Ribulose 5-phosphate (R01526, EC 2.7.1.16). Catalysed by L-ribulokinase: Aaci_2899.
* GTP <=> Guanosine 3'-diphosphate 5'-triphosphate. ATP + GTP <=> AMP + Guanosine 3'-diphosphate 5'-triphosphate (R00429, EC 2.7.6.5). Catalysed by GTP diphosphokinase / guanosine-3',5'-bis(diphosphate) 3'-diphosphatase: Aaci_2097.
* Guanosine 3'-diphosphate 5'-triphosphate <=> Guanosine 3',5'-bis(diphosphate). Guanosine 3'-diphosphate 5'-triphosphate + H2O <=> Guanosine 3',5'-bis(diphosphate) + Orthophosphate (R03409, EC 3.6.1.11, 3.6.1.40). Catalysed by exopolyphosphatase / guanosine-5'-triphosphate,3'-diphosphate pyrophosphatase: Aaci_1953.
* Guanosine 3',5'-bis(diphosphate) <=> GDP. Guanosine 3',5'-bis(diphosphate) + H2O <=> GDP + Diphosphate (R00336, EC 3.1.7.2). Catalysed by GTP diphosphokinase / guanosine-3',5'-bis(diphosphate) 3'-diphosphatase: Aaci_2097.
* GDP <=> GTP. GTP + Pyruvate <=> GDP + Phosphoenolpyruvate (R00430, EC 2.7.1.40). Catalysed by pyruvate kinase: Aaci_2352.
* Guanine <=> GMP. GMP + Diphosphate <=> Guanine + 5-Phospho-alpha-D-ribose 1-diphosphate (R01229, EC 2.4.2.8). Catalysed by hypoxanthine phosphoribosyltransferase: Aaci_0199.
* Xanthine <=> Xanthosine 5'-phosphate. Xanthosine 5'-phosphate + Diphosphate <=> Xanthine + 5-Phospho-alpha-D-ribose 1-diphosphate (R02142, EC 2.4.2.8). Catalysed by hypoxanthine phosphoribosyltransferase: Aaci_0199.
* Xanthosine 5'-phosphate <=> Xanthosine. Xanthosine 5'-phosphate + H2O <=> Xanthosine + Orthophosphate (R02719, EC 3.1.3.5). Catalysed by 5'-nucleotidase: Aaci_0435; 5'/3'-nucleotidase: Aaci_1643.
* Xanthosine <=> Xanthine. Xanthosine + Orthophosphate <=> Xanthine + alpha-D-Ribose 1-phosphate (R02297, EC 2.4.2.1). Catalysed by purine-nucleoside phosphorylase: Aaci_2832.
* dGTP <=> dGMP. dGTP + H2O <=> dGMP + Diphosphate (R01855, EC 3.6.1.-). Catalysed by XTP/dITP diphosphohydrolase: Aaci_1847.
* Deoxyguanosine <=> dGMP. dGMP + H2O <=> Deoxyguanosine + Orthophosphate (R01968, EC 3.1.3.5). Catalysed by 5'-nucleotidase: Aaci_0435; 5'/3'-nucleotidase: Aaci_1643.
* Deoxyguanosine <=> Guanine. Deoxyguanosine + Orthophosphate <=> Guanine + 2-Deoxy-D-ribose 1-phosphate (R01969, EC 2.4.2.1). Catalysed by purine-nucleoside phosphorylase: Aaci_2832.
* Tetrahydrofolate <=> 10-Formyltetrahydrofolate. 10-Formyltetrahydrofolate + H2O <=> Formate + Tetrahydrofolate (R00944, EC 3.5.1.10). Catalysed by formyltetrahydrofolate deformylase: Aaci_2419.
* Folinic acid <=> 5,10-Methenyltetrahydrofolate. ATP + Folinic acid + H+ <=> ADP + Orthophosphate + 5,10-Methenyltetrahydrofolate (R02301, EC 6.3.3.2). Catalysed by 5-formyltetrahydrofolate cyclo-ligase: Aaci_0375.
* Tetrahydrofolate <=> 10-Formyltetrahydrofolate. L-Methionyl-tRNA + 10-Formyltetrahydrofolate <=> Tetrahydrofolate + N-Formylmethionyl-tRNA (R03940, EC 2.1.2.9). Catalysed by methionyl-tRNA formyltransferase: Aaci_1321.
* Tetrahydrofolate <=> 5,10-Methenyltetrahydrofolate. 5'-Phosphoribosylglycinamide + 5,10-Methenyltetrahydrofolate + H2O <=> 5'-Phosphoribosyl-N-formylglycinamide + Tetrahydrofolate (R04326, EC 2.1.2.2). Catalysed by phosphoribosylglycinamide formyltransferase 1: Aaci_0218.
* L-Methionine <=> Methanethiol. O-Acetyl-L-homoserine + Methanethiol <=> L-Methionine + Acetate (R00651, EC 2.5.1.49). Catalysed by O-acetylhomoserine (thiol)-lyase: Aaci_2814.
* Thiosulfate <=> Sulfite. Thiosulfate + Cyanide ion <=> Sulfite + Thiocyanate (R01931, EC 2.8.1.1). Catalysed by thiosulfate/3-mercaptopyruvate sulfurtransferase: Aaci_0952.
